# Basal transcription factors - Methanococcus maripaludis C6
KEGG pathway mmx03022
Organism: Methanococcus maripaludis C6 (Prokaryotes > Archaea > Methanobacteriota > Methanococcus)
Genes are placed on KEGG's reference pathway by orthology. The organism may not use every step.
Class: Genetic Information Processing > Transcription

[Genes]
  MmarC6_0908: Transcription factor TFIIB cyclin-related [K03124]
  MmarC6_0696: TATA-box binding family protein [K03120]
  MmarC6_0913: Transcription factor TFIIE, alpha subunit [K03136]
